Metabolic pathways - Pseudomonas sp. LPH1 (part 2 of 2)
KEGG pathway pslp01100
Organism: Pseudomonas sp. LPH1 (Prokaryotes > Bacteria > other Gammaproteobacteria > Pseudomonas)
Genes are placed on KEGG's reference pathway by orthology. The organism may not use every step.
Only part of this genome's gene assignments is listed here.

## Further reactions
(3S)-3-Hydroxyadipyl-CoA <=> 3-Oxoadipyl-CoA. (3S)-3-Hydroxyadipyl-CoA + NAD+ <=> 3-Oxoadipyl-CoA + NADH + H+ (R06941, EC 1.1.1.35). Catalysed by 3-hydroxyacyl-CoA dehydrogenase / enoyl-CoA hydratase / 3-hydroxybutyryl-CoA epimerase: BHQ29_12070.
3-Oxoadipyl-CoA <=> Succinyl-CoA. Succinyl-CoA + Acetyl-CoA <=> CoA + 3-Oxoadipyl-CoA (R00829, EC 2.3.1.16). Catalysed by acetyl-CoA acyltransferase: BHQ29_06015.
Quinolinate <=> Nicotinate D-ribonucleotide. Nicotinate D-ribonucleotide + Diphosphate + CO2 <=> Quinolinate + 5-Phospho-alpha-D-ribose 1-diphosphate (R03348, EC 2.4.2.19). Catalysed by nicotinate-nucleotide pyrophosphorylase (carboxylating): BHQ29_18255.
(2S,3R)-3-Hydroxybutane-1,2,3-tricarboxylate <=> Succinate. (2S,3R)-3-Hydroxybutane-1,2,3-tricarboxylate <=> Pyruvate + Succinate (R00409, EC 4.1.3.30). Catalysed by methylisocitrate lyase: BHQ29_10445.
3-Methylbutanoyl-CoA <=> 3-Methylcrotonyl-CoA. 3-Methylbutanoyl-CoA + FAD <=> 3-Methylcrotonyl-CoA + FADH2 (R04095, EC 1.3.8.7). Catalysed by acyl-CoA dehydrogenase: BHQ29_06550.
Phosphoenolpyruvate + D-Erythrose 4-phosphate <=> 2-Dehydro-3-deoxy-D-arabino-heptonate 7-phosphate. Phosphoenolpyruvate + D-Erythrose 4-phosphate + H2O <=> 2-Dehydro-3-deoxy-D-arabino-heptonate 7-phosphate + Orthophosphate (R01826, EC 2.5.1.54). Catalysed by 3-deoxy-7-phosphoheptulonate synthase: BHQ29_07430, BHQ29_10365, BHQ29_11170.
3-Dehydroquinate <=> 3-Dehydroshikimate. 3-Dehydroquinate <=> 3-Dehydroshikimate + H2O (R03084, EC 4.2.1.10). Catalysed by 3-dehydroquinate dehydratase II: BHQ29_15660.
5-O-(1-Carboxyvinyl)-3-phosphoshikimate <=> Chorismate. 5-O-(1-Carboxyvinyl)-3-phosphoshikimate <=> Chorismate + Orthophosphate (R01714, EC 4.2.3.5). Catalysed by chorismate synthase: BHQ29_08555.
Acetyl phosphate <=> Acetyl-CoA. Acetyl-CoA + Orthophosphate <=> CoA + Acetyl phosphate (R00230, EC 2.3.1.8). Catalysed by phosphate acetyltransferase: BHQ29_03650.
2-Oxo-3-hydroxy-4-phosphobutanoate <=> O-Phospho-4-hydroxy-L-threonine. O-Phospho-4-hydroxy-L-threonine + 2-Oxoglutarate <=> 2-Oxo-3-hydroxy-4-phosphobutanoate + L-Glutamate (R05085, EC 2.6.1.52). Catalysed by phosphoserine aminotransferase: BHQ29_12920.
O-Phospho-4-hydroxy-L-threonine <=> 2-Amino-3-oxo-4-phosphonooxybutyrate. O-Phospho-4-hydroxy-L-threonine + NAD+ <=> 2-Amino-3-oxo-4-phosphonooxybutyrate + NADH + H+ (R05681, EC 1.1.1.262). Catalysed by 4-hydroxythreonine-4-phosphate dehydrogenase: BHQ29_01805.
2-Amino-3-oxo-4-phosphonooxybutyrate <=> 3-Amino-2-oxopropyl phosphate. 2-Amino-3-oxo-4-phosphonooxybutyrate <=> 3-Amino-2-oxopropyl phosphate + CO2 (R07406, EC 1.1.1.262). Catalysed by 4-hydroxythreonine-4-phosphate dehydrogenase: BHQ29_01805.
IMP <=> Inosine. IMP + H2O <=> Inosine + Orthophosphate (R01126, EC 3.1.3.5, 3.1.3.-). Catalysed by 5'/3'-nucleotidase: BHQ29_07125; 5'-nucleotidase / UDP-sugar diphosphatase: BHQ29_17100; GMP/IMP 5'-nucleotidase: BHQ29_20390.
AMP <=> Adenosine. AMP + H2O <=> Adenosine + Orthophosphate (R00183, EC 3.1.3.5). Catalysed by 5'/3'-nucleotidase: BHQ29_07125; 5'-nucleotidase / UDP-sugar diphosphatase: BHQ29_17100.
Hypoxanthine <=> Xanthine. Hypoxanthine + NAD+ + H2O <=> Xanthine + NADH + H+ (R01768, EC 1.17.1.4). Catalysed by xanthine dehydrogenase large subunit: BHQ29_08480.
Xanthine <=> Urate. Xanthine + NAD+ + H2O <=> Urate + NADH + H+ (R02103, EC 1.17.1.4). Catalysed by xanthine dehydrogenase large subunit: BHQ29_08480.
L-Glutamine <=> Carbamoyl phosphate. 2 ATP + L-Glutamine + HCO3- + H2O <=> 2 ADP + Orthophosphate + L-Glutamate + Carbamoyl phosphate (R00575, EC 6.3.5.5). Catalysed by carbamoyl-phosphate synthase small subunit: BHQ29_03755.
Orotate + 5-Phospho-alpha-D-ribose 1-diphosphate <=> Orotidine 5'-phosphate. Orotidine 5'-phosphate + Diphosphate <=> Orotate + 5-Phospho-alpha-D-ribose 1-diphosphate (R01870, EC 2.4.2.10). Catalysed by orotate phosphoribosyltransferase: BHQ29_23645.
(S)-Malate <=> Glyoxylate. (S)-Malate + CoA <=> Acetyl-CoA + H2O + Glyoxylate (R00472, EC 2.3.3.9). Catalysed by malate synthase: BHQ29_21510.
Pimeloyl-[acyl-carrier protein] <=> 8-Amino-7-oxononanoate. Pimeloyl-[acyl-carrier protein] + L-Alanine <=> 8-Amino-7-oxononanoate + Acyl-carrier protein + CO2 (R10124, EC 2.3.1.47). Catalysed by 8-amino-7-oxononanoate synthase: BHQ29_01460.
Pimeloyl-CoA <=> 8-Amino-7-oxononanoate. Pimeloyl-CoA + L-Alanine <=> 8-Amino-7-oxononanoate + CoA + CO2 (R03210, EC 2.3.1.47). Catalysed by 8-amino-7-oxononanoate synthase: BHQ29_01460.
5-Hydroxy-2-oxo-4-ureido-2,5-dihydro-1H-imidazole-5-carboxylate <=> (S)-Allantoin. 5-Hydroxy-2-oxo-4-ureido-2,5-dihydro-1H-imidazole-5-carboxylate <=> (S)-Allantoin + CO2 (R06604, EC 4.1.1.97). Catalysed by 2-oxo-4-hydroxy-4-carboxy-5-ureidoimidazoline decarboxylase: BHQ29_08445.
Amylose <=> Starch (R02110, EC 2.4.1.18). Catalysed by 1,4-alpha-glucan branching enzyme: BHQ29_10685.
Carbamoyl phosphate <=> L-Citrulline. Carbamoyl phosphate + L-Ornithine <=> Orthophosphate + L-Citrulline (R01398, EC 2.1.3.3). Catalysed by ornithine carbamoyltransferase: BHQ29_05210.
1-(2-Carboxyphenylamino)-1-deoxy-D-ribulose 5-phosphate <=> Indoleglycerol phosphate. 1-(2-Carboxyphenylamino)-1-deoxy-D-ribulose 5-phosphate <=> Indoleglycerol phosphate + CO2 + H2O (R03508, EC 4.1.1.48). Catalysed by indole-3-glycerol phosphate synthase: trpC (BHQ29_01915).
L-Tyrosine <=> 3-(4-Hydroxyphenyl)pyruvate. L-Tyrosine + 2-Oxoglutarate <=> 3-(4-Hydroxyphenyl)pyruvate + L-Glutamate (R00734, EC 2.6.1.57). Catalysed by aromatic-amino-acid transaminase: BHQ29_12835.
4-Maleylacetoacetate <=> 4-Fumarylacetoacetate (R03181, EC 5.2.1.2). Catalysed by maleylacetoacetate isomerase: BHQ29_13670.
L-Arginine <=> N2-Succinyl-L-arginine. Succinyl-CoA + L-Arginine <=> CoA + N2-Succinyl-L-arginine (R00832, EC 2.3.1.109). Catalysed by arginine N-succinyltransferase: BHQ29_13930.
Precursor Z <=> Molybdopterin. Precursor Z + 2 Thiocarboxy-[sulfur-carrier protein] <=> Molybdopterin + 2 Sulfur-carrier protein (R09395, EC 2.8.1.12). Catalysed by molybdopterin synthase catalytic subunit: BHQ29_17105.
D-Glucose 1-phosphate <=> dTDP-glucose. dTTP + D-Glucose 1-phosphate <=> Diphosphate + dTDP-glucose (R02328, EC 2.7.7.24). Catalysed by glucose-1-phosphate thymidylyltransferase: BHQ29_00480.
gamma-L-Glutamylputrescine <=> gamma-Glutamyl-gamma-aminobutyraldehyde. gamma-L-Glutamylputrescine + H2O + Oxygen <=> gamma-Glutamyl-gamma-aminobutyraldehyde + Ammonia + Hydrogen peroxide (R07415, EC 1.4.3.-). Catalysed by gamma-glutamylputrescine oxidase: BHQ29_21235.
(R)-2-Methylmalate <=> 2-Methylmaleate. (R)-2-Methylmalate <=> 2-Methylmaleate + H2O (R03896, EC 4.2.1.35). Catalysed by 3-isopropylmalate/(R)-2-methylmalate dehydratase large subunit: BHQ29_12730.
2-Methylmaleate <=> D-erythro-3-Methylmalate. 2-Methylmaleate + H2O <=> D-erythro-3-Methylmalate (R03898, EC 4.2.1.35). Catalysed by 3-isopropylmalate/(R)-2-methylmalate dehydratase large subunit: BHQ29_12730.
GMP <=> Guanosine. GMP + H2O <=> Guanosine + Orthophosphate (R01227, EC 3.1.3.5, 3.1.3.-). Catalysed by 5'/3'-nucleotidase: BHQ29_07125; 5'-nucleotidase / UDP-sugar diphosphatase: BHQ29_17100; GMP/IMP 5'-nucleotidase: BHQ29_20390.
3-Phosphonooxypyruvate <=> O-Phospho-L-serine. O-Phospho-L-serine + 2-Oxoglutarate <=> 3-Phosphonooxypyruvate + L-Glutamate (R04173, EC 2.6.1.52). Catalysed by phosphoserine aminotransferase: BHQ29_12920.
Phenylpyruvate <=> L-Phenylalanine. L-Phenylalanine + 2-Oxoglutarate <=> Phenylpyruvate + L-Glutamate (R00694, EC 2.6.1.57). Catalysed by aromatic-amino-acid transaminase: BHQ29_12835.
Succinate semialdehyde <=> Succinate. Succinate semialdehyde + NAD+ + H2O <=> Succinate + NADH + H+ (R00713, EC 1.2.1.16). Catalysed by succinate-semialdehyde dehydrogenase / glutarate-semialdehyde dehydrogenase: BHQ29_21280.
Succinate semialdehyde <=> Succinate. Succinate semialdehyde + NADP+ + H2O <=> Succinate + NADPH + H+ (R00714, EC 1.2.1.16, 1.2.1.79). Catalysed by succinate-semialdehyde dehydrogenase / glutarate-semialdehyde dehydrogenase: BHQ29_21280.
Prephenate <=> L-Arogenate. Oxaloacetate + L-Arogenate <=> L-Aspartate + Prephenate (R01731, EC 2.6.1.57). Catalysed by aromatic-amino-acid transaminase: BHQ29_12835.
Benzaldehyde <=> Benzoate. Benzaldehyde + NAD+ + H2O <=> Benzoate + NADH + H+ (R01419, EC 1.2.1.28). Catalysed by benzaldehyde dehydrogenase (NAD): BHQ29_09490.
Betaine aldehyde <=> Betaine. Betaine aldehyde + NAD+ + H2O <=> Betaine + NADH + 2 H+ (R02565, EC 1.2.1.8). Catalysed by betaine-aldehyde dehydrogenase: BHQ29_20050.
Betaine aldehyde <=> Betaine. Betaine aldehyde + NADP+ + H2O <=> Betaine + NADPH + 2 H+ (R02566, EC 1.2.1.8). Catalysed by betaine-aldehyde dehydrogenase: BHQ29_20050.
Starch <=> D-Glucose 1-phosphate. Starch + Orthophosphate <=> Amylose + D-Glucose 1-phosphate (R02111, EC 2.4.1.1). Catalysed by glycogen phosphorylase: BHQ29_10710; 4-alpha-glucanotransferase: BHQ29_10755.
Hexadecanoic acid <=> Palmitoyl-CoA. ATP + Hexadecanoic acid + CoA <=> AMP + Palmitoyl-CoA + Diphosphate (R01280, EC 6.2.1.3). Catalysed by long-chain-fatty-acid---CoA ligase: BHQ29_11825, BHQ29_14850.
Ubiquinone + NADH + H+ => Ubiquinol + NAD+. Ubiquinone + NADH + H+ + 4 H+ <=> Ubiquinol + NAD+ + 4 H+ (R11945, EC 7.1.1.2). Catalysed by NADH-quinone oxidoreductase subunit A: BHQ29_11550; NADH-quinone oxidoreductase subunit J: BHQ29_11590.
Malonyl-[acyl-carrier protein] + Hexadecanoyl-[acp] <=> 3-Oxostearoyl-[acp]. Hexadecanoyl-[acp] + Malonyl-[acyl-carrier protein] <=> 3-Oxostearoyl-[acp] + Acyl-carrier protein + CO2 (R07762, EC 2.3.1.179, 2.3.1.41). Catalysed by 3-oxoacyl-[acyl-carrier-protein] synthase I: BHQ29_19650; 3-oxoacyl-[acyl-carrier-protein] synthase II: BHQ29_14245.
3-Oxostearoyl-[acp] <=> (3R)-3-Hydroxyoctadecanoyl-[acyl-carrier protein]. 3-Oxostearoyl-[acp] + NADPH + H+ <=> (3R)-3-Hydroxyoctadecanoyl-[acyl-carrier protein] + NADP+ (R07763, EC 1.1.1.100). Catalysed by 3-oxoacyl-[acyl-carrier protein] reductase: fabG, BHQ29_18460.
(S)-3-Hydroxybutanoyl-CoA <=> (R)-3-Hydroxybutanoyl-CoA (R03276, EC 5.1.2.3). Catalysed by 3-hydroxyacyl-CoA dehydrogenase / enoyl-CoA hydratase / 3-hydroxybutyryl-CoA epimerase: BHQ29_12070.
3-Oxopropanoate <=> beta-Alanine. beta-Alanine + 2-Oxoglutarate <=> 3-Oxopropanoate + L-Glutamate (R00908, EC 2.6.1.55). Catalysed by taurine---2-oxoglutarate transaminase: BHQ29_18680.
Propanoyl-CoA <=> Propanoyl phosphate. Propanoyl-CoA + Orthophosphate <=> Propanoyl phosphate + CoA (R00921, EC 2.3.1.8). Catalysed by phosphate acetyltransferase: BHQ29_03650.
Propanoyl-CoA <=> 2-Methylacetoacetyl-CoA. Propanoyl-CoA + Acetyl-CoA <=> CoA + 2-Methylacetoacetyl-CoA (R00927, EC 2.3.1.16). Catalysed by acetyl-CoA acyltransferase: BHQ29_06015.
Fumarate <=> L-Aspartate. L-Aspartate <=> Fumarate + Ammonia (R00490, EC 4.3.1.1). Catalysed by aspartate ammonia-lyase: BHQ29_21885.
L-Glutamate <=> L-Glutamine. L-Glutamine + H2O <=> L-Glutamate + Ammonia (R00256, EC 6.3.5.5). Catalysed by carbamoyl-phosphate synthase small subunit: BHQ29_03755.
L-Glutamate <=> (S)-1-Pyrroline-5-carboxylate. (S)-1-Pyrroline-5-carboxylate + NAD+ + 2 H2O <=> L-Glutamate + NADH + H+ (R00707, EC 1.2.1.88). Catalysed by RHH-type transcriptional regulator, proline utilization regulon repressor / proline dehydrogenase / delta 1-pyrroline-5-carboxylate dehydrogenase: putA.
2-Oxoglutarate <=> L-Glutamate. L-Glutamate + NAD+ + H2O <=> 2-Oxoglutarate + Ammonia + NADH + H+ (R00243, EC 1.4.1.2). Catalysed by glutamate dehydrogenase: BHQ29_07700.
L-erythro-4-Hydroxyglutamate <=> L-1-Pyrroline-3-hydroxy-5-carboxylate. L-1-Pyrroline-3-hydroxy-5-carboxylate + NAD+ + 2 H2O <=> L-erythro-4-Hydroxyglutamate + NADH + H+ (R04444, EC 1.2.1.88). Catalysed by RHH-type transcriptional regulator, proline utilization regulon repressor / proline dehydrogenase / delta 1-pyrroline-5-carboxylate dehydrogenase: putA.
L-erythro-4-Hydroxyglutamate <=> L-1-Pyrroline-3-hydroxy-5-carboxylate. L-1-Pyrroline-3-hydroxy-5-carboxylate + NADP+ + 2 H2O <=> L-erythro-4-Hydroxyglutamate + NADPH + H+ (R04445, EC 1.2.1.88). Catalysed by RHH-type transcriptional regulator, proline utilization regulon repressor / proline dehydrogenase / delta 1-pyrroline-5-carboxylate dehydrogenase: putA.
L-erythro-4-Hydroxyglutamate <=> L-4-Hydroxyglutamate semialdehyde. L-erythro-4-Hydroxyglutamate + NADH + H+ <=> L-4-Hydroxyglutamate semialdehyde + NAD+ + H2O (R05051, EC 1.2.1.88). Catalysed by RHH-type transcriptional regulator, proline utilization regulon repressor / proline dehydrogenase / delta 1-pyrroline-5-carboxylate dehydrogenase: putA.
Glyoxylate <=> Glycolate. Glycolate + Acceptor <=> Glyoxylate + Reduced acceptor (R00476, EC 1.1.99.14). Catalysed by glycolate dehydrogenase FAD-linked subunit: BHQ29_21490; glycolate dehydrogenase iron-sulfur subunit: BHQ29_21500.
Hydroxypyruvate <=> 2-Hydroxy-3-oxopropanoate (R01394, EC 5.3.1.22). Catalysed by hydroxypyruvate isomerase: BHQ29_06160.
Pyruvate <=> (S)-Lactate. (S)-Lactate + 2 Ferricytochrome c <=> Pyruvate + 2 Ferrocytochrome c + 2 H+ (R00196, EC 1.1.2.3). Catalysed by L-lactate dehydrogenase (cytochrome): lldD (BHQ29_00175), lldD (BHQ29_03685).
Acetaldehyde <=> Acetate. Acetaldehyde + NADP+ + H2O <=> Acetate + NADPH + H+ (R00711, EC 1.2.1.-). Catalysed by aldehyde dehydrogenase: BHQ29_02700, BHQ29_10890.
alpha-D-Ribose 1-methylphosphonate 5-triphosphate <=> alpha-D-Ribose 1-methylphosphonate 5-phosphate. alpha-D-Ribose 1-methylphosphonate 5-triphosphate + H2O <=> alpha-D-Ribose 1-methylphosphonate 5-phosphate + Diphosphate (R10186, EC 3.6.1.63). Catalysed by alpha-D-ribose 1-methylphosphonate 5-triphosphate diphosphatase: BHQ29_13760.
Pyruvate <=> Acetyl-CoA. Pyruvate + CoA + NAD+ <=> Acetyl-CoA + CO2 + NADH + H+ (R00209, EC 1.2.1.104). Catalysed by pyruvate dehydrogenase E1 component: BHQ29_19410.
D-Alanine <=> D-Alanyl-D-alanine. ATP + 2 D-Alanine <=> ADP + Orthophosphate + D-Alanyl-D-alanine (R01150, EC 6.3.2.4). Catalysed by D-alanine-D-alanine ligase: BHQ29_17475.
Taurine <=> Sulfoacetaldehyde. Taurine + 2-Oxoglutarate <=> Sulfoacetaldehyde + L-Glutamate (R01684, EC 2.6.1.55). Catalysed by taurine---2-oxoglutarate transaminase: BHQ29_18680.
Glyoxylate <=> Glycolate. Glycolate + NAD+ <=> Glyoxylate + NADH + H+ (R00717, EC 1.1.1.29). Catalysed by glycerate dehydrogenase: BHQ29_03550.
2-Methylpropanoyl-CoA <=> 2-Methylprop-2-enoyl-CoA. 2-Methylpropanoyl-CoA + Acceptor <=> 2-Methylprop-2-enoyl-CoA + Reduced acceptor (R02661, EC 1.3.8.7). Catalysed by acyl-CoA dehydrogenase: BHQ29_06550.
2-Methylprop-2-enoyl-CoA <=> (S)-3-Hydroxyisobutyryl-CoA. 2-Methylprop-2-enoyl-CoA + H2O <=> (S)-3-Hydroxyisobutyryl-CoA (R04224, EC 4.2.1.17). Catalysed by 3-hydroxyacyl-CoA dehydrogenase / enoyl-CoA hydratase / 3-hydroxybutyryl-CoA epimerase: BHQ29_12070.
L-Phenylalanine <=> 2-Phenylacetamide. L-Phenylalanine + Oxygen <=> 2-Phenylacetamide + CO2 (R00698, EC 1.11.1.21). Catalysed by catalase-peroxidase: BHQ29_02275.
4-Coumaryl alcohol <=> p-Hydroxyphenyl lignin (R04007, EC 1.11.1.21). Catalysed by catalase-peroxidase: BHQ29_02275.
Coniferyl alcohol <=> Guaiacyl lignin (R02596, EC 1.11.1.21). Catalysed by catalase-peroxidase: BHQ29_02275.
Sinapyl alcohol <=> Syringyl lignin (R03919, EC 1.11.1.21). Catalysed by catalase-peroxidase: BHQ29_02275.
GTP <=> Guanosine 3'-diphosphate 5'-triphosphate. ATP + GTP <=> AMP + Guanosine 3'-diphosphate 5'-triphosphate (R00429, EC 2.7.6.5). Catalysed by GTP pyrophosphokinase: relA (BHQ29_13560).
Xanthosine 5'-phosphate <=> Xanthosine. Xanthosine 5'-phosphate + H2O <=> Xanthosine + Orthophosphate (R02719, EC 3.1.3.5). Catalysed by 5'/3'-nucleotidase: BHQ29_07125; 5'-nucleotidase / UDP-sugar diphosphatase: BHQ29_17100.
Deoxyguanosine <=> dGMP. dGMP + H2O <=> Deoxyguanosine + Orthophosphate (R01968, EC 3.1.3.5). Catalysed by 5'/3'-nucleotidase: BHQ29_07125; 5'-nucleotidase / UDP-sugar diphosphatase: BHQ29_17100.
Tetrahydrofolate <=> 5,10-Methenyltetrahydrofolate. 5'-Phosphoribosylglycinamide + 5,10-Methenyltetrahydrofolate + H2O <=> 5'-Phosphoribosyl-N-formylglycinamide + Tetrahydrofolate (R04326, EC 2.1.2.2). Catalysed by phosphoribosylglycinamide formyltransferase 1: BHQ29_07275.
AMP <=> Adenine. AMP + H2O <=> Adenine + D-Ribose 5-phosphate (R00182, EC 3.2.2.4). Catalysed by AMP nucleosidase: BHQ29_03045.
dAMP <=> Deoxyadenosine. dAMP + H2O <=> Deoxyadenosine + Orthophosphate (R02088, EC 3.1.3.5). Catalysed by 5'/3'-nucleotidase: BHQ29_07125; 5'-nucleotidase / UDP-sugar diphosphatase: BHQ29_17100.
D-Fructose 1-phosphate <=> D-Fructose 1,6-bisphosphate. ATP + D-Fructose 1-phosphate <=> ADP + D-Fructose 1,6-bisphosphate (R13203, EC 2.7.1.56). Catalysed by 1-phosphofructokinase: BHQ29_18210.
D-Fructose <=> D-Fructose 1-phosphate. Protein N(pi)-phospho-L-histidine + D-Fructose <=> Protein histidine + D-Fructose 1-phosphate (R03232, EC 2.7.1.202). Catalysed by fructose PTS system EIIBC or EIIC component: BHQ29_18205.
beta-D-Glucose <=> beta-D-Glucose 6-phosphate. ATP + beta-D-Glucose <=> ADP + beta-D-Glucose 6-phosphate (R01600, EC 2.7.1.2). Catalysed by glucokinase: BHQ29_06735.
CMP <=> Cytidine. CMP + H2O <=> Cytidine + Orthophosphate (R00511, EC 3.1.3.5). Catalysed by 5'/3'-nucleotidase: BHQ29_07125; 5'-nucleotidase / UDP-sugar diphosphatase: BHQ29_17100.
D-Serine <=> Pyruvate. D-Serine <=> Pyruvate + Ammonia (R00221, EC 4.3.1.18). Catalysed by D-serine dehydratase: BHQ29_05850.
L-Serine <=> 5,10-Methylenetetrahydromethanopterin. L-Serine + 5,6,7,8-Tetrahydromethanopterin <=> 5,10-Methylenetetrahydromethanopterin + Glycine + H2O (R09099, EC 2.1.2.1). Catalysed by glycine hydroxymethyltransferase: glyA.
Uroporphyrinogen I <=> Coproporphyrinogen I. Uroporphyrinogen I <=> Coproporphyrinogen I + 4 CO2 (R04972, EC 4.1.1.37). Catalysed by uroporphyrinogen decarboxylase: BHQ29_19685.
Heme <=> Heme O. Heme + H2O + trans,trans-Farnesyl diphosphate <=> Heme O + Diphosphate (R07411, EC 2.5.1.141). Catalysed by heme o synthase: BHQ29_14770, BHQ29_21745.
UMP <=> Uridine. UMP + H2O <=> Uridine + Orthophosphate (R00963, EC 3.1.3.5). Catalysed by 5'/3'-nucleotidase: BHQ29_07125; 5'-nucleotidase / UDP-sugar diphosphatase: BHQ29_17100.
Menaquinone <=> Menaquinol. Menaquinone + H+ + NADH <=> Menaquinol + NAD+ (R02964, EC 1.6.5.2). Catalysed by NAD(P)H dehydrogenase (quinone): BHQ29_13740.
4-Hydroxybenzoate <=> 4-Hydroxybenzaldehyde. 4-Hydroxybenzaldehyde + NAD+ + H2O <=> 4-Hydroxybenzoate + NADH + H+ (R01293, EC 1.2.1.28). Catalysed by benzaldehyde dehydrogenase (NAD): BHQ29_09490.
2-Polyprenyl-6-methoxy-1,4-benzoquinone <=> 2-Polyprenyl-3-methyl-6-methoxy-1,4-benzoquinone. 2-Polyprenyl-6-methoxy-1,4-benzoquinone + S-Adenosyl-L-methionine <=> 2-Polyprenyl-3-methyl-6-methoxy-1,4-benzoquinone + S-Adenosyl-L-homocysteine (R08774). Catalysed by demethylmenaquinone methyltransferase / 2-methoxy-6-polyprenyl-1,4-benzoquinol methylase: BHQ29_19855.
UDP-N-acetylmuramoyl-L-alanyl-D-glutamyl-6-carboxy-L-lysyl-D-alanyl-D-alanine <=> Undecaprenyl-diphospho-N-acetylmuramoyl-L-alanyl-D-glutamyl-meso-2,6-diaminopimeloyl-D-alanyl-D-alanine. UDP-N-acetylmuramoyl-L-alanyl-D-glutamyl-6-carboxy-L-lysyl-D-alanyl-D-alanine + di-trans,poly-cis-Undecaprenyl phosphate <=> UMP + Undecaprenyl-diphospho-N-acetylmuramoyl-L-alanyl-D-glutamyl-meso-2,6-diaminopimeloyl-D-alanyl-D-alanine (R05630, EC 2.7.8.13). Catalysed by phospho-N-acetylmuramoyl-pentapeptide-transferase: BHQ29_17500.
3-Hydroxyanthranilate <=> Cinnavalininate. 2 3-Hydroxyanthranilate + 4 Oxygen <=> Cinnavalininate + 2 Superoxide + 2 Hydrogen peroxide + 2 H+ (R02670, EC 1.11.1.21, 1.11.1.6). Catalysed by catalase: BHQ29_04300; catalase-peroxidase: BHQ29_02275.
Nicotinate D-ribonucleotide <=> Nicotinate D-ribonucleoside. Nicotinate D-ribonucleotide + H2O <=> Nicotinate D-ribonucleoside + Orthophosphate (R03346, EC 3.1.3.5). Catalysed by 5'/3'-nucleotidase: BHQ29_07125; 5'-nucleotidase / UDP-sugar diphosphatase: BHQ29_17100.
Thymidine <=> dTMP. dTMP + H2O <=> Thymidine + Orthophosphate (R01569, EC 3.1.3.5). Catalysed by 5'/3'-nucleotidase: BHQ29_07125; 5'-nucleotidase / UDP-sugar diphosphatase: BHQ29_17100.
3-Hydroxypimeloyl-CoA <=> 3-Oxopimeloyl-CoA. 3-Hydroxypimeloyl-CoA + NAD+ <=> 3-Oxopimeloyl-CoA + NADH + H+ (R05305, EC 1.1.1.35). Catalysed by 3-hydroxyacyl-CoA dehydrogenase / enoyl-CoA hydratase / 3-hydroxybutyryl-CoA epimerase: BHQ29_12070.
3-Oxopimeloyl-CoA <=> Glutaryl-CoA. 3-Oxopimeloyl-CoA + CoA <=> Glutaryl-CoA + Acetyl-CoA (R05586, EC 2.3.1.16). Catalysed by acetyl-CoA acyltransferase: BHQ29_06015.
HCO3- <=> CO2. HCO3- + H+ <=> CO2 + H2O (R10092, EC 4.2.1.1). Catalysed by carbonic anhydrase: BHQ29_03030.
alpha-Maltose 1-phosphate <=> Amylose. alpha-Maltose 1-phosphate + Amylose(n) <=> Orthophosphate + Amylose(n+2) (R09994, EC 2.4.99.16). Catalysed by starch synthase (maltosyl-transferring): BHQ29_10675.
Starch <=> Dextrin. Starch <=> Dextrin + Maltose (R02112, EC 3.2.1.1). Catalysed by maltose alpha-D-glucosyltransferase / alpha-amylase: BHQ29_10680.
Maltodextrin <=> Maltose. Maltodextrin + H2O <=> Maltose (R11262, EC 3.2.1.1). Catalysed by maltose alpha-D-glucosyltransferase / alpha-amylase: BHQ29_10680.
Maltose <=> alpha,alpha-Trehalose (R01557, EC 5.4.99.16). Catalysed by maltose alpha-D-glucosyltransferase / alpha-amylase: BHQ29_10680.
Maltose <=> D-Glucose. Amylose + n D-Glucose <=> n Maltose (R05196, EC 2.4.1.25). Catalysed by 4-alpha-glucanotransferase: BHQ29_10755.
4a-Hydroxytetrahydrobiopterin <=> Dihydrobiopterin. 4a-Hydroxytetrahydrobiopterin <=> Dihydrobiopterin + H2O (R04734, EC 4.2.1.96). Catalysed by 4a-hydroxytetrahydrobiopterin dehydratase: BHQ29_06520.
S-Formylglutathione <=> Formate. S-Formylglutathione + H2O <=> Formate + Glutathione (R00527, EC 3.1.2.12). Catalysed by S-formylglutathione hydrolase: BHQ29_07110.
Methylamine <=> N-Methyl-L-glutamate. Methylamine + L-Glutamate <=> Ammonia + N-Methyl-L-glutamate (R01586, EC 2.1.1.21). Catalysed by methylamine---glutamate N-methyltransferase subunit B: BHQ29_05600.
L-Glutamate 5-semialdehyde <=> L-Glutamate. L-Glutamate 5-semialdehyde + NAD+ + H2O <=> L-Glutamate + NADH + H+ (R00245, EC 1.2.1.88). Catalysed by RHH-type transcriptional regulator, proline utilization regulon repressor / proline dehydrogenase / delta 1-pyrroline-5-carboxylate dehydrogenase: putA.
Cardiolipin <=> Phosphatidylglycerol. 2 Phosphatidylglycerol <=> Cardiolipin + Glycerol (R07390, EC 2.7.8.-). Catalysed by cardiolipin synthase A/B: BHQ29_22845.
D-Glucose 6-phosphate <=> D-Glucose. ATP + D-Glucose <=> ADP + D-Glucose 6-phosphate (R00299, EC 2.7.1.2). Catalysed by glucokinase: BHQ29_06735.
Glutathione disulfide <=> Glutathione. Hydrogen peroxide + 2 Glutathione <=> Glutathione disulfide + 2 H2O (R00274, EC 1.11.1.9). Catalysed by glutathione peroxidase: BHQ29_13425.
ADP-ribose <=> D-Ribose 5-phosphate. ADP-ribose + H2O <=> AMP + D-Ribose 5-phosphate (R01054, EC 3.6.1.13, 3.6.1.-). Catalysed by ADP-ribose diphosphatase: nudF (BHQ29_19245).
Deoxycytidine <=> dCMP. dCMP + H2O <=> Deoxycytidine + Orthophosphate (R01664, EC 3.1.3.5). Catalysed by 5'/3'-nucleotidase: BHQ29_07125; 5'-nucleotidase / UDP-sugar diphosphatase: BHQ29_17100.
Nicotinamide-beta-riboside <=> Nicotinamide D-ribonucleotide. Nicotinamide D-ribonucleotide + H2O <=> Nicotinamide-beta-riboside + Orthophosphate (R02323, EC 3.1.3.5). Catalysed by 5'/3'-nucleotidase: BHQ29_07125; 5'-nucleotidase / UDP-sugar diphosphatase: BHQ29_17100.
Deoxyuridine <=> dUMP. dUMP + H2O <=> Deoxyuridine + Orthophosphate (R02102, EC 3.1.3.5). Catalysed by 5'/3'-nucleotidase: BHQ29_07125; 5'-nucleotidase / UDP-sugar diphosphatase: BHQ29_17100.
(R)-S-Lactoylglutathione <=> Methylglyoxal. (R)-S-Lactoylglutathione <=> Glutathione + Methylglyoxal (R02530, EC 4.4.1.5). Catalysed by lactoylglutathione lyase: BHQ29_00845.
3-Oxoacyl-[acyl-carrier protein] <=> (3R)-3-Hydroxyacyl-[acyl-carrier protein]. (3R)-3-Hydroxyacyl-[acyl-carrier protein] + NADP+ <=> 3-Oxoacyl-[acyl-carrier protein] + NADPH + H+ (R02767, EC 1.1.1.100). Catalysed by 3-oxoacyl-[acyl-carrier protein] reductase: fabG, BHQ29_18460.
UDP-N-acetylmuramoyl-L-alanine <=> UDP-N-acetylmuramoyl-L-alanyl-D-glutamate. ATP + UDP-N-acetylmuramoyl-L-alanine + D-Glutamate <=> ADP + Orthophosphate + UDP-N-acetylmuramoyl-L-alanyl-D-glutamate (R02783, EC 6.3.2.9). Catalysed by UDP-N-acetylmuramoylalanine--D-glutamate ligase: murD (BHQ29_17495).
UDPMurNAc(oyl-L-Ala-D-gamma-Glu-L-Lys-D-Ala-D-Ala) <=> MurAc(oyl-L-Ala-D-gamma-Glu-L-Lys-D-Ala-D-Ala)-diphospho-undecaprenol. UDPMurNAc(oyl-L-Ala-D-gamma-Glu-L-Lys-D-Ala-D-Ala) + di-trans,poly-cis-Undecaprenyl phosphate <=> UMP + MurAc(oyl-L-Ala-D-gamma-Glu-L-Lys-D-Ala-D-Ala)-diphospho-undecaprenol (R05629, EC 2.7.8.13). Catalysed by phospho-N-acetylmuramoyl-pentapeptide-transferase: BHQ29_17500.
3-Carboxy-cis,cis-muconate <=> 3,4-Dihydroxybenzoate. 3,4-Dihydroxybenzoate + Oxygen <=> 3-Carboxy-cis,cis-muconate (R01631, EC 1.13.11.3). Catalysed by protocatechuate 3,4-dioxygenase, beta subunit: BHQ29_02495.
3'-AMP <=> Adenosine. 3'-AMP + H2O <=> Adenosine + Orthophosphate (R01562, EC 3.1.3.6). Catalysed by 5'/3'-nucleotidase: BHQ29_07125.
3'-UMP <=> Uridine. 3'-UMP + H2O <=> Uridine + Orthophosphate (R01877, EC 3.1.3.6). Catalysed by 5'/3'-nucleotidase: BHQ29_07125.
Carbamate <=> Carbamoyl phosphate. ATP + Carbamate <=> ADP + Carbamoyl phosphate (R01395, EC 6.3.5.5). Catalysed by carbamoyl-phosphate synthase small subunit: BHQ29_03755.
Glutaminyl-tRNA <=> L-Glutamine. ATP + L-Glutamine + tRNA(Gln) <=> AMP + Diphosphate + Glutaminyl-tRNA (R03652, EC 6.1.1.18). Catalysed by glutaminyl-tRNA synthetase: BHQ29_11975.
Phylloquinone <=> Phylloquinol. Phylloquinone + NADH + H+ <=> Phylloquinol + NAD+ (R03816, EC 1.6.5.2). Catalysed by NAD(P)H dehydrogenase (quinone): BHQ29_13740.
Glutaminyl-tRNA <=> L-Glutamyl-tRNA(Gln). Glutaminyl-tRNA + L-Glutamate + Orthophosphate + ADP <=> L-Glutamyl-tRNA(Gln) + L-Glutamine + ATP + H2O (R03905, EC 6.3.5.7). Catalysed by aspartyl-tRNA(Asn)/glutamyl-tRNA(Gln) amidotransferase subunit A: BHQ29_17865; aspartyl-tRNA(Asn)/glutamyl-tRNA(Gln) amidotransferase subunit B: gatB (BHQ29_17870).
3'-CMP <=> Cytidine. 3'-CMP + H2O <=> Cytidine + Orthophosphate (R02370, EC 3.1.3.6). Catalysed by 5'/3'-nucleotidase: BHQ29_07125.
3-Hydroxyisovaleryl-CoA <=> 3-Methylcrotonyl-CoA. 3-Hydroxyisovaleryl-CoA <=> 3-Methylcrotonyl-CoA + H2O (R04137, EC 4.2.1.17). Catalysed by 3-hydroxyacyl-CoA dehydrogenase / enoyl-CoA hydratase / 3-hydroxybutyryl-CoA epimerase: BHQ29_12070.
(2S,3S)-3-Hydroxy-2-methylbutanoyl-CoA <=> 2-Methylacetoacetyl-CoA. (2S,3S)-3-Hydroxy-2-methylbutanoyl-CoA + NAD+ <=> 2-Methylacetoacetyl-CoA + NADH + H+ (R04203, EC 1.1.1.35). Catalysed by 3-hydroxyacyl-CoA dehydrogenase / enoyl-CoA hydratase / 3-hydroxybutyryl-CoA epimerase: BHQ29_12070.
(2S,3S)-3-Hydroxy-2-methylbutanoyl-CoA <=> 2-Methylbut-2-enoyl-CoA. (2S,3S)-3-Hydroxy-2-methylbutanoyl-CoA <=> 2-Methylbut-2-enoyl-CoA + H2O (R04204, EC 4.2.1.17). Catalysed by 3-hydroxyacyl-CoA dehydrogenase / enoyl-CoA hydratase / 3-hydroxybutyryl-CoA epimerase: BHQ29_12070.
2-Methylbut-2-enoyl-CoA <=> (S)-2-Methylbutanoyl-CoA. (S)-2-Methylbutanoyl-CoA + Acceptor <=> 2-Methylbut-2-enoyl-CoA + Reduced acceptor (R03172, EC 1.3.8.7). Catalysed by acyl-CoA dehydrogenase: BHQ29_06550.
L-Selenomethionine <=> Selenomethionyl-tRNA(Met). ATP + L-Selenomethionine + tRNA(Met) <=> AMP + Diphosphate + Selenomethionyl-tRNA(Met) (R04773, EC 6.1.1.10). Catalysed by methionyl-tRNA synthetase: metG (BHQ29_15320).
Guanosine 3'-phosphate <=> Guanosine. Guanosine 3'-phosphate + H2O <=> Guanosine + Orthophosphate (R02148, EC 3.1.3.6). Catalysed by 5'/3'-nucleotidase: BHQ29_07125.
Acyl-[acyl-carrier protein] <=> Acyl phosphate. Acyl-[acyl-carrier protein] + Orthophosphate <=> Acyl phosphate + Acyl-carrier protein (R12240, EC 2.3.1.274). Catalysed by phosphate acyltransferase: BHQ29_14265.
Acyl-[acyl-carrier protein] + Malonyl-[acyl-carrier protein] <=> 3-Oxoacyl-[acyl-carrier protein] + CO2 + Acyl-carrier protein (R02768, EC 2.3.1.179, 2.3.1.41). Catalysed by 3-oxoacyl-[acyl-carrier-protein] synthase I: BHQ29_19650; 3-oxoacyl-[acyl-carrier-protein] synthase II: BHQ29_14245.

## Other genes on the map
BHQ29_17585: ubiquinol-cytochrome c reductase iron-sulfur subunit [K00411; EC 7.1.1.8]
BHQ29_22565: F0F1 ATP synthase subunit delta [K02113]
BHQ29_21775: cytochrome c oxidase assembly protein [K02258]
BHQ29_19395: lipopolysaccharide heptosyltransferase II [K02843; EC 2.4.99.24]
BHQ29_17515: cell division protein [K03587; EC 3.4.16.4]
BHQ29_01065: monofunctional biosynthetic peptidoglycan transglycosylase [K03814; EC 2.4.99.28]

## Modules complete in this genome
Valine/isoleucine biosynthesis, pyruvate => valine / 2-oxobutanoate => isoleucine (M00019)
Shikimate pathway, phosphoenolpyruvate + erythrose-4P => chorismate (M00022)
Tryptophan biosynthesis, chorismate => tryptophan (M00023)
Phenylalanine biosynthesis, chorismate => phenylpyruvate => phenylalanine (M00024)
Riboflavin biosynthesis, plants and bacteria, GTP => riboflavin/FMN/FAD (M00125)
Histidine biosynthesis, PRPP => histidine (M00026)
De novo purine biosynthesis, PRPP + glutamine => IMP (M00048)
beta-Oxidation, acyl-CoA synthesis (M00086)
NADH:quinone oxidoreductase, prokaryotes (M00144)
Ubiquinone biosynthesis, prokaryotes, chorismate (+ polyprenyl-PP) => ubiquinol (M00117)
Entner-Doudoroff pathway, glucose-6P => glyceraldehyde-3P + pyruvate (M00008)
Lysine biosynthesis, succinyl-DAP pathway, aspartate => lysine (M00016)
Heme biosynthesis, plants and bacteria, glutamate => heme (M00121)
Biotin biosynthesis, pimeloyl-ACP/CoA => biotin (M00123)
Pyridoxal phosphate biosynthesis, erythrose-4P => pyridoxal-P (M00124)
Assimilatory sulfate reduction, sulfate => H2S (M00176)
Cytochrome bc1 complex respiratory unit (M00151)
UDP-Glc biosynthesis, Glc => UDP-Glc (M00549)
Assimilatory nitrate reduction, nitrate => ammonia (M00531)
Isoleucine biosynthesis, threonine => 2-oxobutanoate => isoleucine (M00570)
Pimeloyl-ACP biosynthesis, BioC-BioH pathway, malonyl-ACP => pimeloyl-ACP (M00572)
F-type ATPase, prokaryotes and chloroplasts (M00157)
Phosphate acetyltransferase-acetate kinase pathway, acetyl-CoA => acetate (M00579)
Leucine biosynthesis, 2-oxoisovalerate => 2-oxoisocaproate (M00432)
Fatty acid biosynthesis, elongation (M00083)
beta-Oxidation (M00087)
Phosphatidylethanolamine (PE) biosynthesis, PA => PS => PE (M00093)
dTDP-L-Rha biosynthesis, Glc-1P => dTDP-L-Rha (M00793)
Proline degradation, proline => glutamate (M00970)
UDP-GlcNAc biosynthesis, prokaryotes, Fru-6P => UDP-GlcNAc (M00909)
UDP-MurNAc biosynthesis, Fru-6P => UDP-MurNAc (M00995)
Methylcitrate cycle (M00982)
GDP-Man biosynthesis, Fru-6P => GDP-Man (M01000)
